CMP phosphorylation in an organism or community that the file does not name
Subsystem of GCA_001729785.1 (dienerlab/2026_strain_course), a genome-scale metabolic model of an organism or community that the file does not name. It holds 15 reactions and 4 genes.

1. ATP:2'-deoxy-5-hydroxymethylcytidine-5'-diphosphate phosphotransferase (rxn00107_c0), EC 2.7.4.6
   ATP + 2'-Deoxy-5-hydroxymethylcytidine-5'-diphosphate <-> ADP + 2'-Deoxy-5-hydroxymethylcytidine-5'-triphosphate  (cytosol)
   Genes: CP017183_1_1001 or CP017183_1_3125
   KEGG R00139; MetaNetX MNXR106405

2. ATP:UDP phosphotransferase (rxn00117_c0), EC 2.7.4.6
   ATP + UDP <-> ADP + UTP  (cytosol)
   Genes: CP017183_1_1001 or CP017183_1_3125
   KEGG R00156; MetaNetX MNXR101935

3. ATP:UMP phosphotransferase (rxn00119_c0), EC 2.7.4.22, 2.7.4.14
   H+ + ATP + UMP <-> ADP + UDP  (cytosol)
   Genes: CP017183_1_1442 or CP017183_1_783
   KEGG R00158; MetaNetX MNXR105118

4. ATP:GDP phosphotransferase (rxn00237_c0), EC 2.7.4.6
   ATP + GDP <-> ADP + GTP  (cytosol)
   Genes: CP017183_1_1001 or CP017183_1_3125
   KEGG R00330; MetaNetX MNXR96119

5. ATP:nucleoside-diphosphate phosphotransferase (rxn00238_c0), EC 2.7.4.6
   ATP + NDP <-> ADP + NTP  (cytosol)
   Genes: CP017183_1_1001 or CP017183_1_3125
   KEGG R00331; MetaNetX MNXR106478

6. ATP:CMP phosphotransferase (rxn00364_c0), EC 2.7.4.22, 2.7.4.14
   H+ + ATP + CMP -> ADP + CDP  (cytosol)
   Genes: CP017183_1_1442 or CP017183_1_783
   KEGG R00512; MetaNetX MNXR97047

7. ATP:CDP phosphotransferase (rxn00409_c0), EC 2.7.4.6
   ATP + CDP <-> ADP + CTP  (cytosol)
   Genes: CP017183_1_1001 or CP017183_1_3125
   KEGG R00570; MetaNetX MNXR101936

8. ATP:IDP phosphotransferase (rxn00515_c0), EC 2.7.4.6
   ATP + IDP <-> ADP + ITP  (cytosol)
   Genes: CP017183_1_1001 or CP017183_1_3125
   KEGG R00722; MetaNetX MNXR101941

9. ATP:dADP phosphotransferase (rxn00839_c0), EC 2.7.4.6
   ATP + dADP <-> ADP + dATP  (cytosol)
   Genes: CP017183_1_1001 or CP017183_1_3125
   KEGG R01137; MetaNetX MNXR101940

10. ATP:dCMP phosphotransferase (rxn01219_c0), EC 2.7.4.22, 2.7.4.14
   H+ + ATP + dCMP <-> ADP + dCDP  (cytosol)
   Genes: CP017183_1_1442 or CP017183_1_783
   KEGG R01665; MetaNetX MNXR97053

11. ATP:dCDP phosphotransferase (rxn01673_c0), EC 2.7.4.6
   ATP + dCDP <-> ADP + dCTP  (cytosol)
   Genes: CP017183_1_1001 or CP017183_1_3125
   KEGG R02326; MetaNetX MNXR101939

12. ATP:dGDP phosphotransferase (rxn01353_c0), EC 2.7.4.6
   ATP + dGDP <-> ADP + dGTP  (cytosol)
   Genes: CP017183_1_1001 or CP017183_1_3125
   KEGG R01857; MetaNetX MNXR96118

13. ATP:dTDP phosphotransferase (rxn01512_c0), EC 2.7.4.6
   ATP + dTDP <-> ADP + TTP  (cytosol)
   Genes: CP017183_1_1001 or CP017183_1_3125
   KEGG R02093; MetaNetX MNXR101937

14. ATP:dUDP phosphotransferase (rxn01678_c0), EC 2.7.4.6
   ATP + dUDP <-> ADP + dUTP  (cytosol)
   Genes: CP017183_1_1001 or CP017183_1_3125
   KEGG R02331; MetaNetX MNXR101938

15. ATP:dIDP phosphotransferase (rxn02517_c0), EC 2.7.4.6
   ATP + dIDP <-> ADP + dITP  (cytosol)
   Genes: CP017183_1_1001 or CP017183_1_3125
   KEGG R03530; MetaNetX MNXR101934